A KEGG organism pathway
Organism: Burkholderia pseudomallei MSHR146 (Prokaryotes > Bacteria > Betaproteobacteria > Burkholderia)
The steps and any description are KEGG's general ones. This genome's genes are matched to them by orthology.

Reaction sequence 1
1) Triacylglycerol => 1,2-Diacyl-sn-glycerol. Triacylglycerol + H2O <=> 1,2-Diacyl-sn-glycerol + Fatty acid (R02250, EC 3.1.1.3). Catalysed by triacylglycerol lipase: lip (BBN_5820), lipA (BBN_5199).
2) 1,2-Diacyl-sn-glycerol => 1-Acylglycerol. 1,2-Diacyl-sn-glycerol + H2O <=> 1-Acylglycerol + Fatty acid (R02687, EC 3.1.1.3). Catalysed by triacylglycerol lipase: lip, lipA.
3) 1-Acylglycerol => Glycerol. 1-Acylglycerol + H2O <=> Glycerol + Fatty acid (R01351, EC 3.1.1.23). Catalysed by acylglycerol lipase: BBN_927.

Further reactions
* 1-Acyl-sn-glycerol 3-phosphate => Phosphatidate. Phosphatidate + CoA <=> 1-Acyl-sn-glycerol 3-phosphate + Acyl-CoA (R02241, EC 2.3.1.51). Catalysed by 1-acyl-sn-glycerol-3-phosphate acyltransferase: BBN_753, BBN_2885.
* Glycerol => sn-Glycerol 3-phosphate. ATP + Glycerol <=> ADP + sn-Glycerol 3-phosphate (R00847, EC 2.7.1.30). Catalysed by glycerol kinase: glpK (BBN_2863).
* Acyl phosphate + sn-Glycerol 3-phosphate => 1-Acyl-sn-glycerol 3-phosphate. Acyl phosphate + sn-Glycerol 3-phosphate <=> 1-Acyl-sn-glycerol 3-phosphate + Orthophosphate (R12241, EC 2.3.1.275). Catalysed by acyl phosphate:glycerol-3-phosphate acyltransferase: plsY (BBN_2705).
* 1,2-Diacyl-sn-glycerol => Phosphatidate. ATP + 1,2-Diacyl-sn-glycerol <=> ADP + Phosphatidate (R02240, EC 2.7.1.107). Catalysed by diacylglycerol kinase (ATP): BBN_2395.
* Digalactosyl-diacylglycerol => 1,2-Diacyl-3-beta-D-galactosyl-sn-glycerol. Digalactosyl-diacylglycerol + H2O <=> 1,2-Diacyl-3-beta-D-galactosyl-sn-glycerol + D-Galactose (R04470, EC 3.2.1.22). Catalysed by alpha-galactosidase: BBN_5554.
* 1,2-Diacyl-sn-glycerol => 1,2-Diacyl-3-alpha-D-glucosyl-sn-glycerol. UDP-glucose + 1,2-Diacyl-sn-glycerol <=> UDP + 1,2-Diacyl-3-alpha-D-glucosyl-sn-glycerol (R10850, EC 2.4.1.337). Catalysed by 1,2-diacylglycerol 3-alpha-glucosyltransferase/glucuronosyltransferase: BBN_2394.
* Glycerone => Glycerone phosphate. ATP + Glycerone <=> ADP + Glycerone phosphate (R01011, EC 2.7.1.29). Catalysed by triose/dihydroxyacetone kinase / FAD-AMP lyase (cyclizing): dak (BBN_1618).
* Glycerone => Glycerone phosphate. Phosphoenolpyruvate + Glycerone <=> Pyruvate + Glycerone phosphate (R01012, EC 2.7.1.121). Catalysed by phosphoenolpyruvate---glycerone phosphotransferase subunit DhaK: BBN_3646; phosphoenolpyruvate---glycerone phosphotransferase subunit DhaL: dhaL (BBN_3647).
* D-Glyceraldehyde <=> D-Glycerate. D-Glyceraldehyde + NAD+ + H2O <=> D-Glycerate + NADH + H+ (R01752, EC 1.2.1.3). Catalysed by aldehyde dehydrogenase (NAD+): BBN_1545, BBN_2551.
* D-Glycerate => 2-Phospho-D-glycerate. D-Glycerate + ATP <=> 2-Phospho-D-glycerate + ADP (R08572, EC 2.7.1.165). Catalysed by glycerate 2-kinase: BBN_1391, BBN_6038.
* Glycerol <=> D-Glyceraldehyde. Glycerol + NADP+ <=> D-Glyceraldehyde + NADPH + H+ (R01041, EC 1.1.1.2). Catalysed by alcohol dehydrogenase (NADP+): BBN_3362.
* Acyl-[acyl-carrier protein] => Acyl phosphate. Acyl-[acyl-carrier protein] + Orthophosphate <=> Acyl phosphate + Acyl-carrier protein (R12240, EC 2.3.1.274). Catalysed by phosphate acyltransferase: plsX (BBN_991).

Name of this pathway: Glycerolipid metabolism - Burkholderia pseudomallei MSHR146
KEGG pathway bpsu00561
Class: Metabolism > Lipid metabolism

Modules complete in this genome
* Acylglycerol degradation (M00098)
